A KEGG organism pathway
Organism: Rhizobium sp. 11515TR (Prokaryotes > Bacteria > Alphaproteobacteria > Rhizobium)
Derived from the reference map by orthology, which does not show that the pathway is active here.

## Reactions
L-Lysine => N6-Hydroxy-L-lysine. L-Lysine + Oxygen + NADPH + H+ <=> N6-Hydroxy-L-lysine + NADP+ + H2O (R00448, EC 1.14.13.59). Catalysed by lysine N6-hydroxylase: CKA34_19735.
N6-Hydroxy-L-lysine => N6-Acetyl-N6-hydroxy-L-lysine. Acetyl-CoA + N6-Hydroxy-L-lysine <=> CoA + N6-Acetyl-N6-hydroxy-L-lysine (R03168, EC 2.3.1.102). Catalysed by acetyl CoA:N6-hydroxylysine acetyl transferase: CKA34_19745.

Name of this pathway: Biosynthesis of various other secondary metabolites - Rhizobium sp. 11515TR
KEGG pathway rhr00997
Class: Metabolism > Biosynthesis of other secondary metabolites
